De Novo Triacylglycerol Biosynthesis TG(22:1(13Z)/18:1(9Z)/20:4(8Z,11Z,14Z,17Z)) (PW157748)

Organism: Bos taurus
Category: Metabolic
Propagated by homology from PW024424

Description:
A triglyceride (TG, triacylglycerol, TAG, or triacylglyceride) is an ester derived from glycerol and three fatty acids. Triglycerides are the main constituents of body fat in humans and other animals, as well as vegetable fat. They are also present in the blood to enable the bidirectional transference of adipose fat and blood glucose from the liver, and are a major component of human skin oils. (Wikipedia) De novo biosynthesis of triglycerides is also known as the phosphatidic acid pathway, and it is mainly associated with the liver and adipose tissue. All membrane-localized enzymes are coloured dark green in the image. First, dihydroxyacetone phosphate (or glycerone phosphate) from glycolysis is used by the cytosolic enzyme glycerol-3-phosphate dehydrogenase [NAD(+)] to synthesize sn-glycerol 3-phosphate. Second, the mitochondrial outer membrane enzyme glycerol-3-phosphate acyltransferase esterifies an acyl-group to the sn-1 position of sn-glycerol 3-phosphate to form 1-acyl-sn-glycerol 3-phosphate (lysophosphatidic acid or LPA). The next three steps are localized to the endoplasmic reticulum membrane. The enzyme 1-acyl-sn-glycerol-3-phosphate acyltransferase converts LPA into phosphatidic acid (1,2-diacyl-sn-glycerol 3-phosphate) by esterifying an acyl-group to the sn-2 position of the glycerol backbone. Next, magnesium-dependent phosphatidate phosphatase catalyzes the conversion of phosphatidic acid into diacylglycerol. Last, the enzyme diacylglycerol O-acyltransferase synthesizes triacylglycerol from diacylglycerol and a fatty acyl-CoA.

Proteins:
Glycerol-3-phosphate dehydrogenase [NAD(+)], cytoplasmic (GPD1, Q5EA88)

Metabolites:
Coenzyme A; DG(22:1(13Z)/18:1(9Z)/0:0); Dihydroxyacetone phosphate; Eicosatetraenoyl-CoA; Erucoyl-CoA; Glycerol 3-phosphate; Hydrogen Ion; LysoPA(22:1(13Z)/0:0); NAD; NADH; Oleoyl-CoA; PA(22:1(13Z)/18:1(9Z)); Phosphate; TG(22:1(13Z)/18:1(9Z)/20:4(8Z,11Z,14Z,17Z)); Water

Reactions among these elements:
1. Dihydroxyacetone phosphate + NADH => Glycerol 3-phosphate + NAD; enzyme: Glycerol-3-phosphate dehydrogenase [NAD(+)], cytoplasmic (GPD1)
2. Erucoyl-CoA + Glycerol 3-phosphate => Coenzyme A + LysoPA(22:1(13Z)/0:0); enzyme: Glycerol-3-phosphate acyltransferase (GNPAT)
3. LysoPA(22:1(13Z)/0:0) + Oleoyl-CoA => Coenzyme A + PA(22:1(13Z)/18:1(9Z)); enzyme: 1-Acyl-sn-glycerol-3-phosphate acyltransferase
4. PA(22:1(13Z)/18:1(9Z)) + Water => DG(22:1(13Z)/18:1(9Z)/0:0) + Phosphate; enzyme: Phosphatidate phosphatase
5. DG(22:1(13Z)/18:1(9Z)/0:0) + Eicosatetraenoyl-CoA => TG(22:1(13Z)/18:1(9Z)/20:4(8Z,11Z,14Z,17Z)) + Coenzyme A; enzyme: Diacylglycerol O-acyltransferase